Published model iBsu1103: One carbon pool by folate
Organism: an organism that the file does not name
7 reactions and 4 genes.
The model file names no subsystems; reactions are grouped by the subsystem or pathway that their identifiers have in BiGG, VMH, KEGG or MetaCyc, so a group may be only a fragment of its pathway.

1. 5-methyltetrahydrofolate:NADP+ oxidoreductase (rxn00910), EC 1.5.1.20
   NADP + 5-Methyltetrahydrofolate <=> NADPH + H+ + 5-10-Methylenetetrahydrofolate  (cytosol)
   Genes: peg.1101

2. 5,10-methylenetetrahydrofolate:NADP+ oxidoreductase (rxn00907), EC 1.5.1.5
   NADP + 5-10-Methylenetetrahydrofolate <=> NADPH + 5-10-Methenyltetrahydrofolate  (cytosol)
   Genes: peg.2435

3. 5,10-Methenyltetrahydrofolate 5-hydrolase(decyclizing) (rxn01211), EC 3.5.4.9
   H2O + 5-10-Methenyltetrahydrofolate <=> H+ + 10-Formyltetrahydrofolate  (cytosol)
   Genes: peg.2435

4. Formate:tetrahydrofolate ligase (ADP-forming) (rxn00690), EC 6.3.4.3
   ATP + Formate + Tetrahydrofolate <=> ADP + Phosphate + 10-Formyltetrahydrofolate  (cytosol)
   Genes: peg.2435

5. 5-Formyltetrahydrofolate cyclo-ligase (ADP-forming) (rxn01653), EC 6.3.3.2
   ATP + 5-Formyltetrahydrofolate => ADP + Phosphate + 5-10-Methenyltetrahydrofolate  (cytosol)
   Genes: peg.2493

6. 5,6,7,8-Tetrahydrofolate:NADP+ oxidoreductase (rxn00686), EC 1.5.1.3
   NADP + Tetrahydrofolate <=> NADPH + H+ + Dihydrofolate  (cytosol)
   Genes: peg.2187

7. Dihydrofolate:NADP+ oxidoreductase (rxn01602), EC 1.5.1.3
   NADP + Dihydrofolate <=> NADPH + H+ + Folate  (cytosol)
   Genes: peg.2187

Genes: peg.2435, peg.1101, peg.2493, peg.2187